SRR9206344.asm1 (Gibbons-Lab/2021_microbiome_course_data): Arginine and proline metabolism
Organism: an organism or community that the file does not name
26 reactions and 21 genes.
The model file names no subsystems; reactions are grouped by the subsystem or pathway that their identifiers have in BiGG, VMH, KEGG or MetaCyc, so a group may be only a fragment of its pathway.

1. 4-aminobutyrate transaminase, EC 2.6.1.19
   4-Aminobutanoate + 2-Oxoglutarate => L-Glutamate + Succinic semialdehyde  (cytosol)
   Genes: k141_51_83

2. Acetylornithine transaminase, EC 2.6.1.11
   N2-Acetyl-L-ornithine + 2-Oxoglutarate <=> N-Acetyl-L-glutamate 5-semialdehyde + L-Glutamate  (cytosol)
   Genes: k141_48_62 or k141_51_83

3. N-acetyl-g-glutamyl-phosphate reductase, EC 1.2.1.38
   N-Acetyl-L-glutamate 5-semialdehyde + NADP+ + Phosphate <=> N-Acetyl-L-glutamyl 5-phosphate + H+ + NADPH  (cytosol)
   Genes: k141_51_111

4. Glutamate 5-kinase, EC 2.7.2.11
   ATP + L-Glutamate => ADP + L-Glutamate 5-phosphate  (cytosol)
   Genes: k141_13_63 or k141_13_64

5. Glutamate-5-semialdehyde dehydrogenase, EC 1.2.1.41
   L-Glutamate 5-phosphate + H+ + NADPH => L-Glutamate 5-semialdehyde + NADP+ + Phosphate  (cytosol)
   Genes: k141_13_63

6. L-glutamate 5-semialdehyde dehydratase (spontaneous)
   L-Glutamate 5-semialdehyde => 1-Pyrroline-5-carboxylate + H2O + H+  (cytosol)
   Genes: none (spontaneous)

7. Pyrroline-5-carboxylate reductase, EC 1.5.1.2
   1-Pyrroline-5-carboxylate + 2 H+ + NADPH => NADP+ + L-Proline  (cytosol)
   Genes: k141_42_167

8. Ornithine cyclodeaminase, EC 4.3.1.12
   Ornithine <=> Ammonium + L-Proline  (cytosol)
   Genes: k141_51_103

9. Pyrroline-5-carboxylate reductase(nadh), EC 1.5.1.2, 1.5.99.8
   1-Pyrroline-5-carboxylate + 2 H+ + NADH => NAD+ + L-Proline  (cytosol)
   Genes: k141_42_167

10. Ornithine transaminase, EC 2.6.1.13
   2-Oxoglutarate + Ornithine <=> L-Glutamate 5-semialdehyde + L-Glutamate  (cytosol)
   Genes: k141_48_62 or k141_51_83

11. Glutamate 5 semialdehyde dehydrogenase, EC 1.2.1.41
   L-Glutamate 5-phosphate + H+ + NADH => L-Glutamate 5-semialdehyde + NAD+ + Phosphate  (cytosol)
   Genes: k141_13_63

12. Acetylglutamate kinase, EC 2.7.2.8
   N-Acetyl-L-glutamate + ATP => N-Acetyl-L-glutamyl 5-phosphate + ADP  (cytosol)
   Genes: k141_51_81

13. Acetylornithine deacetylase, EC 3.5.1.14, 3.5.1.16
   N2-Acetyl-L-ornithine + H2O => Acetate + Ornithine  (cytosol)
   Genes: k141_63_48

14. Ornithine carbamoyltransferase, EC 2.1.3.3
   Carbamoyl phosphate + Ornithine <=> L-Citrulline + H+ + Phosphate  (cytosol)
   Genes: k141_1_3 or k141_51_82

15. Argininosuccinate synthase, EC 6.3.4.5
   L-Aspartate + ATP + L-Citrulline => AMP + N(omega)-(L-Arginino)succinate + H+ + Diphosphate  (cytosol)
   Genes: k141_51_112 or k141_51_79

16. Argininosuccinate lyase, EC 4.3.2.1
   N(omega)-(L-Arginino)succinate <=> L-Arginine + Fumarate  (cytosol)
   Genes: k141_51_79

17. Arginine decarboxylase, EC 4.1.1.19
   L-Arginine + H+ => Agmatine + CO2  (cytosol)
   Genes: k141_42_70

18. Agmatinase, EC 3.5.3.11
   Agmatine + H2O => Putrescine + Urea  (cytosol)
   Genes: k141_1_148

19. Putrescine Transaminase, EC 2.6.1.29, 2.6.1.82
   2-Oxoglutarate + Putrescine => 4-Aminobutanal + L-Glutamate  (cytosol)
   Genes: k141_48_62

20. Arginine racemase
   L-Arginine <=> D-Arginine  (cytosol)
   Genes: k141_58_40

21. Ornithine Decarboxylase, EC 4.1.1.17
   H+ + Ornithine => CO2 + Putrescine  (cytosol)
   Genes: k141_42_70

22. Aminopeptidase (pro-gly)
   H2O + L-Prolinylglycine => Glycine + L-Proline  (cytosol)
   Genes: k141_12_13

23. Carbamoyl-phosphate synthase (glutamine-hydrolysing), EC 6.3.5.5
   2 ATP + L-Glutamine + H2O + Bicarbonate => 2 ADP + Carbamoyl phosphate + L-Glutamate + 2 H+ + Phosphate  (cytosol)
   Genes: k141_1_10 or k141_1_11 or k141_1_3 or (k141_1_10 and k141_1_11)

24. L hydroxyproline reductase  NADP, EC 1.5.1.12, 1.5.1.2
   L 1 Pyrroline 3 hydroxy 5 carboxylate + 2 H+ + NADPH <=> Trans 4 Hydroxy L proline + NADP+  (cytosol)

25. L-1-pyrroline-3-hydroxy-5-carboxylate dehydrogenase, EC 1.2.1.88, 1.5.1.12
   L 1 Pyrroline 3 hydroxy 5 carboxylate + 2 H2O + NAD+ => L erythro 4 Hydroxyglutamate + H+ + NADH  (cytosol)

26. L erythro 4 Hydroxyglutamate2 oxoglutarate aminotransferase, EC 2.6.1.23
   2-Oxoglutarate + L erythro 4 Hydroxyglutamate => 4 Hydroxy 2 oxoglutarate + L-Glutamate  (cytosol)
   Genes: k141_1_124 or k141_31_24

Genes: k141_51_83, k141_51_81, k141_63_48, k141_48_62, k141_1_148, k141_51_111, k141_12_13, k141_42_70, k141_58_40, k141_51_79, k141_51_112, k141_1_10, k141_1_11, k141_1_3, k141_1_124, k141_31_24, k141_13_63, k141_13_64, k141_51_82, k141_51_103, k141_42_167